Cholesterol metabolism in Bacteroides vulgatus ERR2230128
Subsystem of AGORA2 Bacteroides vulgatus ERR2230128, a genome-scale metabolic model of Bacteroides vulgatus ERR2230128, version 2.01. It holds 4 reactions and 3 genes.

reaction | equation | compartment | EC | gene rule | PMID
DMATT: Dimethylallyltranstransferase | Dimethylallyl diphosphate + Isopentenyl diphosphate => Geranyl diphosphate + Diphosphate | cytosol | 2.5.1.1 | unknown genes and ERR2230128.contigs.RAST.CDS.2122 and unknown gene | -
GRTT: Geranyltranstransferase | Geranyl diphosphate + Isopentenyl diphosphate => Farnesyl diphosphate + Diphosphate | cytosol | 2.5.1.10 | unknown genes and ERR2230128.contigs.RAST.CDS.2122 and unknown gene | -
FRTT: Farnesyltranstransferase | Farnesyl diphosphate + Isopentenyl diphosphate => 2-trans,6-trans,10-trans-geranylgeranyl diphosphate(3-) + Diphosphate | cytosol | 2.5.1.29 | ERR2230128.contigs.RAST.CDS.2122 | -
FT: Farnesyltranstransferase (Trans, Trans, Cis-Geranylgeranyl Diphosphate-Generating) | Farnesyl diphosphate + Isopentenyl diphosphate => Diphosphate + trans,trans,cis-Geranylgeranyl diphosphate | cytosol | 2.5.1.- | ERR2230128.contigs.RAST.CDS.2706 or ERR2230128.contigs.RAST.CDS.1995 | -

Genes: ERR2230128.contigs.RAST.CDS.2122, ERR2230128.contigs.RAST.CDS.2706, ERR2230128.contigs.RAST.CDS.1995